# Cardiolipin Biosynthesis CL(i-14:0/a-15:0/i-12:0/i-21:0) (SMP0061279, PW062230)

Organism: Homo sapiens
Category: Disease

## Summary
Cardiolipin (CL) is an important component of the inner mitochondrial membrane where it constitutes about 20% of the total lipid composition. It is essential for the optimal function of numerous enzymes that are involved in mitochondrial energy metabolism. (Wikipedia) Cardiolipin biosynthesis occurs mainly in the mitochondria, but there also exists an alternative synthesis route for CDP-diacylglycerol that takes place in the endoplasmic reticulum. This second route may supplement this pathway. All membrane-localized enzymes are coloured dark green in the image. First, dihydroxyacetone phosphate (or glycerone phosphate) from glycolysis is used by the cytosolic enzyme glycerol-3-phosphate dehydrogenase [NAD(+)] to synthesize sn-glycerol 3-phosphate. Second, the mitochondrial outer membrane enzyme glycerol-3-phosphate acyltransferase esterifies an acyl-group to the sn-1 position of sn-glycerol 3-phosphate to form 1-acyl-sn-glycerol 3-phosphate (lysophosphatidic acid or LPA). Third, the enzyme 1-acyl-sn-glycerol-3-phosphate acyltransferase converts LPA into phosphatidic acid (PA or 1,2-diacyl-sn-glycerol 3-phosphate) by esterifying an acyl-group to the sn-2 position of the glycerol backbone. PA is then transferred to the inner mitochondrial membrane to continue cardiolipin synthesis. Fourth, magnesium-dependent phosphatidate cytidylyltransferase catalyzes the conversion of PA into CDP-diacylglycerol. Fifth, CDP-diacylglycerol--glycerol-3-phosphate 3-phosphatidyltransferase synthesizes phosphatidylglycerophosphate (PGP). Sixth, phosphatidylglycerophosphatase and protein-tyrosine phosphatase dephosphorylates PGP to form phosphatidylglycerol (PG). Last, cardiolipin synthase catalyzes the synthesis of cardiolipin by transferring a phosphatidyl group from a second CDP-diacylglycerol to PG. It requires a divalent metal cation cofactor. Newly synthesized cardiolipins undergo remodeling, a process carried out by the enzyme tafazzin. A mutated tafazzin gene disrupts this post-synthetic remodeling and causes Barth syndrome (BTHS), an X-linked human disease (PMID: 16973164). BTHS patients seem to lack acyl specificity and consequently, many potential cardiolipin species can exist (PMID: 16226238).

## Steps
1. NADH + Dihydroxyacetone phosphate + Hydrogen Ion => NAD + Glycerol 3-phosphate; enzyme: Glycerol-3-phosphate dehydrogenase [NAD(+)], cytoplasmic (GPD1)
2. Isotetradecanoyl-CoA + Glycerol 3-phosphate => Coenzyme A + LPA(i-14:0/0:0); enzyme: Glycerol-3-phosphate acyltransferase 1, mitochondrial (GPAM)
3. LPA(i-14:0/0:0) + Anteisopentadecanoyl-CoA => Coenzyme A + PA(i-14:0/a-15:0); enzyme: 1-acyl-sn-glycerol-3-phosphate acyltransferase epsilon (AGPAT5)
4. Cytidine triphosphate + PA(i-14:0/a-15:0) => CDP-DG(i-14:0/a-15:0) + Pyrophosphate; enzyme: Phosphatidate cytidylyltransferase 2 (CDS2); EC 2.7.7.41
5. CDP-DG(i-14:0/a-15:0) + Glycerol 3-phosphate => Cytidine monophosphate + PGP(i-14:0/a-15:0); enzyme: CDP-diacylglycerol--glycerol-3-phosphate 3-phosphatidyltransferase, mitochondrial (PGS1); EC 2.7.8.5
6. Water + PGP(i-14:0/a-15:0) => PG(i-14:0/a-15:0) + Phosphate; enzyme: Phosphatidylglycerophosphatase and protein-tyrosine phosphatase 1 (PTPMT1)
7. CDP-DG(i-12:0/i-21:0) + PG(i-14:0/a-15:0) => Cytidine monophosphate + CL(i-14:0/a-15:0/i-12:0/i-21:0); enzyme: Cardiolipin synthase (CRLS1)

## Linked pathways
Glycolysis via Dihydroxyacetone phosphate

## Proteins
Phosphatidate cytidylyltransferase 2 (CDS2, O95674); Cardiolipin synthase (CRLS1, Q9UJA2); CDP-diacylglycerol--glycerol-3-phosphate 3-phosphatidyltransferase, mitochondrial (PGS1, Q32NB8); Glycerol-3-phosphate acyltransferase 1, mitochondrial (GPAM, Q9HCL2); Glycerol-3-phosphate dehydrogenase [NAD(+)], cytoplasmic (GPD1, P21695); Phosphatidylglycerophosphatase and protein-tyrosine phosphatase 1 (PTPMT1, Q8WUK0); 1-acyl-sn-glycerol-3-phosphate acyltransferase epsilon (AGPAT5, Q9NUQ2)

## Metabolites
Anteisopentadecanoyl-CoA; CDP-DG(i-12:0/i-21:0); CDP-DG(i-14:0/a-15:0); CL(i-14:0/a-15:0/i-12:0/i-21:0); Coenzyme A; Cytidine monophosphate; Cytidine triphosphate; Dihydroxyacetone phosphate; Glycerol 3-phosphate; Hydrogen Ion; Isotetradecanoyl-CoA; LPA(i-14:0/0:0); NAD; NADH; PA(i-14:0/a-15:0); PG(i-14:0/a-15:0); PGP(i-14:0/a-15:0); Phosphate; Pyrophosphate; Water

## References
PMID 16678169, PMID 21173190, PMID 22409430, PMID 18238778, PMID 16460752, PMID 24549054, PMID 7772607, PMID 14702039, PMID 17974005